One subsystem of paer (cdanielmachado/carveme), a genome-scale metabolic model of Pseudomonas aeruginosa PAO1: 15 reactions and 8 genes.
The model file names no subsystems; reactions are grouped by the subsystem or pathway that their identifiers have in BiGG, VMH, KEGG or MetaCyc, so a group may be only a fragment of its pathway.

reaction | equation | compartment | EC | gene rule | PMID
Fatty acid biosynthesis (n-C10:0) | Acetoacetyl-ACP + 11 H+ + 3 Malonyl-[acyl-carrier protein] + 8 Nicotinamide adenine dinucleotide phosphate - reduced → 3 Acyl carrier protein + 3 CO2 + Decanoyl-ACP (n-C10:0ACP) + 4 H2O + 8 Nicotinamide adenine dinucleotide phosphate | cytosol | - | (PA1024 and PA3507) or (PA1024 and speA) | -
Fatty acid biosynthesis (n-C12:0) | Decanoyl-ACP (n-C10:0ACP) + 3 H+ + Malonyl-[acyl-carrier protein] + 2 Nicotinamide adenine dinucleotide phosphate - reduced → Acyl carrier protein + CO2 + Dodecanoyl-ACP (n-C12:0ACP) + H2O + 2 Nicotinamide adenine dinucleotide phosphate | cytosol | - | (PA1024 and PA3507) or (PA1024 and speA) | -
Fatty acid biosynthesis (n-C14:0) | Dodecanoyl-ACP (n-C12:0ACP) + 3 H+ + Malonyl-[acyl-carrier protein] + 2 Nicotinamide adenine dinucleotide phosphate - reduced → Acyl carrier protein + CO2 + H2O + Myristoyl-ACP (n-C14:0ACP) + 2 Nicotinamide adenine dinucleotide phosphate | cytosol | - | (PA1024 and PA3507) or (PA1024 and speA) | -
Fatty acid biosynthesis (n-C16:0) | 3 H+ + Malonyl-[acyl-carrier protein] + Myristoyl-ACP (n-C14:0ACP) + 2 Nicotinamide adenine dinucleotide phosphate - reduced → Acyl carrier protein + CO2 + H2O + 2 Nicotinamide adenine dinucleotide phosphate + Palmitoyl-ACP (n-C16:0ACP) | cytosol | - | (PA1024 and PA3507) or (PA1024 and speA) | -
Fatty acid biosynthesis (n-C18:0) | 3 H+ + Malonyl-[acyl-carrier protein] + 2 Nicotinamide adenine dinucleotide phosphate - reduced + Palmitoyl-ACP (n-C16:0ACP) → Acyl carrier protein + CO2 + H2O + 2 Nicotinamide adenine dinucleotide phosphate + Octadecanoyl-ACP (n-C18:0ACP) | cytosol | - | (PA1024 and PA3507) or (PA1024 and speA) | -
Fatty acid biosynthesis (n-C20:0) | 3 H+ + Malonyl-[acyl-carrier protein] + 2 Nicotinamide adenine dinucleotide phosphate - reduced + Octadecanoyl-ACP (n-C18:0ACP) → Acyl carrier protein + CO2 + H2O + 2 Nicotinamide adenine dinucleotide phosphate + Eicosanoyl-ACP (n-C20:0) | cytosol | - | (PA1024 and PA3507) or (PA1024 and speA) | -
Fatty acid biosynthesis (n-C18:1) | 2 H+ + Malonyl-[acyl-carrier protein] + Nicotinamide adenine dinucleotide phosphate - reduced + Palmitoyl-ACP (n-C16:0ACP) → Acyl carrier protein + CO2 + H2O + Nicotinamide adenine dinucleotide phosphate + Cis-octadec-11-enoyl-[acyl-carrier protein] (n-C18:1) | cytosol | - | (PA1024 and PA3507) or (PA1024 and speA) | -
KAS HP2 | 2 H+ + Malonyl-[acyl-carrier protein] + Nicotinamide adenine dinucleotide phosphate - reduced + Palmitoyl-ACP (n-C16:0ACP) → (R)-3-Hydroxyoctadecanoyl-[acyl-carrier protein] + Acyl carrier protein + CO2 + Nicotinamide adenine dinucleotide phosphate | cytosol | - | PA3128 or (PA1024 and PA3507) or (PA1024 and speA) | -
Fatty acid biosynthesis (n-C16:1) | 2 H+ + Malonyl-[acyl-carrier protein] + Myristoyl-ACP (n-C14:0ACP) + Nicotinamide adenine dinucleotide phosphate - reduced → Acyl carrier protein + CO2 + H2O + Cis-hexadec-9-enoyl-[acyl-carrier protein] (n-C16:1) + Nicotinamide adenine dinucleotide phosphate | cytosol | - | (PA1024 and PA3507) or (PA1024 and speA) | -
KAS HP | 2 H+ + Malonyl-[acyl-carrier protein] + Myristoyl-ACP (n-C14:0ACP) + Nicotinamide adenine dinucleotide phosphate - reduced → R-3-hydroxypalmitoyl-[acyl-carrier protein] + Acyl carrier protein + CO2 + Nicotinamide adenine dinucleotide phosphate | cytosol | - | (PA1024 and PA3507) or (PA1024 and speA) | -
Fatty acid biosynthesis (n-C14:1) | Dodecanoyl-ACP (n-C12:0ACP) + 2 H+ + Malonyl-[acyl-carrier protein] + Nicotinamide adenine dinucleotide phosphate - reduced → Acyl carrier protein + CO2 + H2O + Nicotinamide adenine dinucleotide phosphate + Cis-tetradec-7-enoyl-[acyl-carrier protein] (n-C14:1) | cytosol | - | (PA1024 and PA3507) or (PA1024 and speA) | -
C180SN | Acetoacetyl-ACP + 23 H+ + 7 Malonyl-[acyl-carrier protein] + 16 Nicotinamide adenine dinucleotide phosphate - reduced → 7 Acyl carrier protein + 7 CO2 + 8 H2O + 16 Nicotinamide adenine dinucleotide phosphate + Octadecanoyl-ACP (n-C18:0ACP) | cytosol | - | PA3128 | -
B-ketoacyl synthetase (octadecanoate) | Acetyl-CoA + 23 H+ + 8 Malonyl-CoA + 16 Nicotinamide adenine dinucleotide phosphate - reduced → 8 CO2 + 9 Coenzyme A + 7 H2O + 16 Nicotinamide adenine dinucleotide phosphate + Octadecanoate (n-C18:0) | cytosol | 2.3.1.41 | (fabF2 and fabH2) or (PA0117 and fabF2 and PA1470) or (fabF2 and PA1470 and fabH2) | -
B-ketoacyl synthetase (n-C18:1) | Acetyl-CoA + 22 H+ + 8 Malonyl-CoA + 15 Nicotinamide adenine dinucleotide phosphate - reduced → 8 CO2 + 9 Coenzyme A + 7 H2O + 15 Nicotinamide adenine dinucleotide phosphate + Octadecenoate (n-C18:1) | cytosol | - | (fabF2 and fabH2) or (PA0117 and fabF2 and PA1470) or (fabF2 and PA1470 and fabH2) | -
B-ketoacyl synthetase (n-C16:1) | Acetyl-CoA + 19 H+ + 7 Malonyl-CoA + 13 Nicotinamide adenine dinucleotide phosphate - reduced → 7 CO2 + 8 Coenzyme A + 6 H2O + Hexadecenoate (n-C16:1) + 13 Nicotinamide adenine dinucleotide phosphate | cytosol | - | (fabF2 and fabH2) or (PA0117 and fabF2 and PA1470) or (fabF2 and PA1470 and fabH2) | -

Subsystem: Fatty acid synthesis